A KEGG organism pathway
Organism: Pseudomonadaceae bacterium T75 (Prokaryotes > Bacteria > other Gammaproteobacteria > unclassified Pseudomonadaceae)
Projected from a reference pathway through KEGG orthologs, so not all of it need apply to this organism.

[Reaction sequence 1]
1) Sulfate => Adenylyl sulfate. ATP + Sulfate <=> Diphosphate + Adenylyl sulfate (R00529, EC 2.7.7.4). Catalysed by bifunctional enzyme CysN/CysC: cysN (OS670_08660); sulfate adenylyltransferase subunit 2: cysD (OS670_08665).
2) Adenylyl sulfate => 3'-Phosphoadenylyl sulfate. ATP + Adenylyl sulfate <=> ADP + 3'-Phosphoadenylyl sulfate (R00509, EC 2.7.1.25). Catalysed by bifunctional enzyme CysN/CysC: cysN.
3) 3'-Phosphoadenylyl sulfate => Sulfite. Thioredoxin + 3'-Phosphoadenylyl sulfate <=> Thioredoxin disulfide + Sulfite + Adenosine 3',5'-bisphosphate (R02021, EC 1.8.4.8). Catalysed by phosphoadenosine phosphosulfate reductase: OS670_04165.
4) Sulfite => Hydrogen sulfide. Hydrogen sulfide + 3 NADP+ + 3 H2O <=> Sulfite + 3 NADPH + 3 H+ (R00858, EC 1.8.1.2). Catalysed by sulfite reductase (NADPH) flavoprotein alpha-component: OS670_08925; sulfite reductase (NADPH) hemoprotein beta-component: OS670_01895.

[Further reactions]
  Thiosulfate => Tetrathionate. 2 Thiosulfate + 2 Ferricytochrome c <=> Tetrathionate + 2 Ferrocytochrome c (R00029, EC 1.8.2.2). Catalysed by thiosulfate dehydrogenase: OS670_02120.
  Thiosulfate => Sulfate. Thiosulfate + 5 H2O + 8 Ferricytochrome c <=> 2 Sulfate + 8 Ferrocytochrome c + 10 H+ (R10151). Catalysed by sulfur-oxidizing protein SoxY: OS670_02450.
  Hydrogen sulfide => L-Cysteine. O-Acetyl-L-serine + Hydrogen sulfide <=> L-Cysteine + Acetate (R00897, EC 2.5.1.47). Catalysed by cysteine synthase: cysK (OS670_01255).

This pathway is Sulfur cycle - Pseudomonadaceae bacterium T75.
KEGG pathway pbau01320
Class: Pathway map

[Modules complete in this genome]
  Cysteine biosynthesis, serine => cysteine (M00021)
  Assimilatory sulfate reduction, sulfate => H2S (M00176)
